One subsystem of RBA model of The Consensus Genome-Scale Metabolic Model of Yeast (SchubertP/DeleteriousGenes), a genome-scale metabolic model of Saccharomyces cerevisiae S288C: 44 reactions and 11 genes.

1. (1->3)-beta-D-glucan transport
   (1->3)-beta-D-glucan [cell envelope] ⇌ (1->3)-beta-D-glucan [cytoplasm]

2. ADP transport, cytoplasm-cell envelope
   ADP [cytoplasm] ⇌ ADP [cell envelope]

3. icosanoyl-CoA transport, cell envelope-cytoplasm
   icosanoyl-CoA [cell envelope] ⇌ icosanoyl-CoA [cytoplasm]

4. ATP transport, cytoplasm-cell envelope
   ATP [cytoplasm] ⇌ ATP [cell envelope]

5. docosanoyl-CoA transport, cell envelope-cytoplasm
   docosanoyl-CoA [cell envelope] ⇌ docosanoyl-CoA [cytoplasm]

6. sn-glycero-3-phosphocholine transport, cell envelope-cytoplasm
   sn-glycero-3-phosphocholine [cell envelope] + rev efficiency tx_g3pc_ce2c_enzyme [cytoplasm] ⇌ sn-glycero-3-phosphocholine [cytoplasm] + fwd efficiency tx_g3pc_ce2c_enzyme [cytoplasm]
   Genes: GIT1 [YCR098C]

7. 1-(sn-glycero-3-phospho)-1D-myo-inositol transport, cell envelope-cytoplasm
   1-(sn-glycero-3-phospho)-1D-myo-inositol [cell envelope] + rev efficiency tx_g3pi_ce2c_enzyme [cytoplasm] ⇌ 1-(sn-glycero-3-phospho)-1D-myo-inositol [cytoplasm] + fwd efficiency tx_g3pi_ce2c_enzyme [cytoplasm]
   Genes: GIT1 [YCR098C]

8. H+ transport, cytoplasm-cell envelope
   H+ [cytoplasm] ⇌ H+ [cell envelope]

9. palmitate transport, cell envelope-cytoplasm
   palmitate [cell envelope] ⇌ palmitate [cytoplasm]

10. palmitoleate transport, cell envelope-cytoplasm
   palmitoleate [cell envelope] ⇌ palmitoleate [cytoplasm]

11. hexacosanoyl-CoA transport, cell envelope-cytoplasm
   hexacosanoyl-CoA [cell envelope] ⇌ hexacosanoyl-CoA [cytoplasm]

12. stearate transport, cell envelope-cytoplasm
   stearate [cell envelope] ⇌ stearate [cytoplasm]

13. oleate transport, cell envelope-cytoplasm
   oleate [cell envelope] ⇌ oleate [cytoplasm]

14. 1-phosphatidyl-1D-myo-inositol 4,5-bisphosphate (1-16:0, 2-16:1) transport, cell envelope-cytoplasm
   1-phosphatidyl-1D-myo-inositol 4,5-bisphosphate (1-16:0, 2-16:1) [cell envelope] ⇌ 1-phosphatidyl-1D-myo-inositol 4,5-bisphosphate (1-16:0, 2-16:1) [cytoplasm]

15. 1-phosphatidyl-1D-myo-inositol 4,5-bisphosphate (1-16:0, 2-18:1) transport, cell envelope-cytoplasm
   1-phosphatidyl-1D-myo-inositol 4,5-bisphosphate (1-16:0, 2-18:1) [cell envelope] ⇌ 1-phosphatidyl-1D-myo-inositol 4,5-bisphosphate (1-16:0, 2-18:1) [cytoplasm]

16. 1-phosphatidyl-1D-myo-inositol 4,5-bisphosphate (1-16:1, 2-16:1) transport, cell envelope-cytoplasm
   1-phosphatidyl-1D-myo-inositol 4,5-bisphosphate (1-16:1, 2-16:1) [cell envelope] ⇌ 1-phosphatidyl-1D-myo-inositol 4,5-bisphosphate (1-16:1, 2-16:1) [cytoplasm]

17. 1-phosphatidyl-1D-myo-inositol 4,5-bisphosphate (1-16:1, 2-18:1) transport, cell envelope-cytoplasm
   1-phosphatidyl-1D-myo-inositol 4,5-bisphosphate (1-16:1, 2-18:1) [cell envelope] ⇌ 1-phosphatidyl-1D-myo-inositol 4,5-bisphosphate (1-16:1, 2-18:1) [cytoplasm]

18. 1-phosphatidyl-1D-myo-inositol 4,5-bisphosphate (1-18:0, 2-16:1) transport, cell envelope-cytoplasm
   1-phosphatidyl-1D-myo-inositol 4,5-bisphosphate (1-18:0, 2-16:1) [cell envelope] ⇌ 1-phosphatidyl-1D-myo-inositol 4,5-bisphosphate (1-18:0, 2-16:1) [cytoplasm]

19. 1-phosphatidyl-1D-myo-inositol 4,5-bisphosphate (1-18:0, 2-18:1) transport, cell envelope-cytoplasm
   1-phosphatidyl-1D-myo-inositol 4,5-bisphosphate (1-18:0, 2-18:1) [cell envelope] ⇌ 1-phosphatidyl-1D-myo-inositol 4,5-bisphosphate (1-18:0, 2-18:1) [cytoplasm]

20. 1-phosphatidyl-1D-myo-inositol 4,5-bisphosphate (1-18:1, 2-16:1) transport, cell envelope-cytoplasm
   1-phosphatidyl-1D-myo-inositol 4,5-bisphosphate (1-18:1, 2-16:1) [cell envelope] ⇌ 1-phosphatidyl-1D-myo-inositol 4,5-bisphosphate (1-18:1, 2-16:1) [cytoplasm]

21. 1-phosphatidyl-1D-myo-inositol 4,5-bisphosphate (1-18:1, 2-18:1) transport, cell envelope-cytoplasm
   1-phosphatidyl-1D-myo-inositol 4,5-bisphosphate (1-18:1, 2-18:1) [cell envelope] ⇌ 1-phosphatidyl-1D-myo-inositol 4,5-bisphosphate (1-18:1, 2-18:1) [cytoplasm]

22. 1-phosphatidyl-1D-myo-inositol 4-phosphate (1-16:0, 2-16:1) transport, cell envelope-cytoplasm
   1-phosphatidyl-1D-myo-inositol 4-phosphate (1-16:0, 2-16:1) [cell envelope] ⇌ 1-phosphatidyl-1D-myo-inositol 4-phosphate (1-16:0, 2-16:1) [cytoplasm]

23. 1-phosphatidyl-1D-myo-inositol 4-phosphate (1-16:0, 2-18:1) transport, cell envelope-cytoplasm
   1-phosphatidyl-1D-myo-inositol 4-phosphate (1-16:0, 2-18:1) [cell envelope] ⇌ 1-phosphatidyl-1D-myo-inositol 4-phosphate (1-16:0, 2-18:1) [cytoplasm]

24. 1-phosphatidyl-1D-myo-inositol 4-phosphate (1-16:1, 2-16:1) transport, cell envelope-cytoplasm
   1-phosphatidyl-1D-myo-inositol 4-phosphate (1-16:1, 2-16:1) [cell envelope] ⇌ 1-phosphatidyl-1D-myo-inositol 4-phosphate (1-16:1, 2-16:1) [cytoplasm]

25. 1-phosphatidyl-1D-myo-inositol 4-phosphate (1-16:1, 2-18:1) transport, cell envelope-cytoplasm
   1-phosphatidyl-1D-myo-inositol 4-phosphate (1-16:1, 2-18:1) [cell envelope] ⇌ 1-phosphatidyl-1D-myo-inositol 4-phosphate (1-16:1, 2-18:1) [cytoplasm]

26. 1-phosphatidyl-1D-myo-inositol 4-phosphate (1-18:0, 2-16:1) transport, cell envelope-cytoplasm
   1-phosphatidyl-1D-myo-inositol 4-phosphate (1-18:0, 2-16:1) [cell envelope] ⇌ 1-phosphatidyl-1D-myo-inositol 4-phosphate (1-18:0, 2-16:1) [cytoplasm]

27. 1-phosphatidyl-1D-myo-inositol 4-phosphate (1-18:0, 2-18:1) transport, cell envelope-cytoplasm
   1-phosphatidyl-1D-myo-inositol 4-phosphate (1-18:0, 2-18:1) [cell envelope] ⇌ 1-phosphatidyl-1D-myo-inositol 4-phosphate (1-18:0, 2-18:1) [cytoplasm]

28. 1-phosphatidyl-1D-myo-inositol 4-phosphate (1-18:1, 2-16:1) transport, cell envelope-cytoplasm
   1-phosphatidyl-1D-myo-inositol 4-phosphate (1-18:1, 2-16:1) [cell envelope] ⇌ 1-phosphatidyl-1D-myo-inositol 4-phosphate (1-18:1, 2-16:1) [cytoplasm]

29. 1-phosphatidyl-1D-myo-inositol 4-phosphate (1-18:1, 2-18:1) transport, cell envelope-cytoplasm
   1-phosphatidyl-1D-myo-inositol 4-phosphate (1-18:1, 2-18:1) [cell envelope] ⇌ 1-phosphatidyl-1D-myo-inositol 4-phosphate (1-18:1, 2-18:1) [cytoplasm]

30. tetracosanoyl-CoA transport, cell envelope-cytoplasm
   tetracosanoyl-CoA [cell envelope] ⇌ tetracosanoyl-CoA [cytoplasm]

31. choline transport (iso1)
   choline [cell envelope] + rev efficiency tx_chol_ce2c_iso1_enzyme [cytoplasm] ⇌ choline [cytoplasm] + fwd efficiency tx_chol_ce2c_iso1_enzyme [cytoplasm]
   Genes: HNM1 [YGL077C]

32. choline transport (iso2)
   choline [cell envelope] + rev efficiency tx_chol_ce2c_iso2_enzyme [cytoplasm] ⇌ choline [cytoplasm] + fwd efficiency tx_chol_ce2c_iso2_enzyme [cytoplasm]
   Genes: PNS1 [YOR161C]

33. ergosterol transport (iso1)
   ergosterol [cell envelope] + rev efficiency tx_ergst_ce2c_iso1_enzyme [cytoplasm] ⇌ ergosterol [cytoplasm] + fwd efficiency tx_ergst_ce2c_iso1_enzyme [cytoplasm]
   Genes: PDR11 [YIL013C]
   Evidence: PMID 17434796

34. ergosterol transport (iso2)
   ergosterol [cell envelope] + rev efficiency tx_ergst_ce2c_iso2_enzyme [cytoplasm] ⇌ ergosterol [cytoplasm] + fwd efficiency tx_ergst_ce2c_iso2_enzyme [cytoplasm]
   Genes: AUS1 [YOR011W]
   Evidence: PMID 17434796

35. fecosterol transport (iso1)
   fecosterol [cell envelope] + rev efficiency tx_fecost_ce2c_iso1_enzyme [cytoplasm] ⇌ fecosterol [cytoplasm] + fwd efficiency tx_fecost_ce2c_iso1_enzyme [cytoplasm]
   Genes: PDR11 [YIL013C]
   Evidence: PMID 17434796

36. fecosterol transport (iso2)
   fecosterol [cell envelope] + rev efficiency tx_fecost_ce2c_iso2_enzyme [cytoplasm] ⇌ fecosterol [cytoplasm] + fwd efficiency tx_fecost_ce2c_iso2_enzyme [cytoplasm]
   Genes: AUS1 [YOR011W]
   Evidence: PMID 17434796

37. H2O transport, cytoplasm-cell envelope (iso1)
   H2O [cytoplasm] + rev efficiency tx_h2o_c2ce_iso1_enzyme [cytoplasm] ⇌ H2O [cell envelope] + fwd efficiency tx_h2o_c2ce_iso1_enzyme [cytoplasm]
   Genes: AQY2 [YLL052C]

38. H2O transport, cytoplasm-cell envelope (iso2)
   H2O [cytoplasm] + rev efficiency tx_h2o_c2ce_iso2_enzyme [cytoplasm] ⇌ H2O [cell envelope] + fwd efficiency tx_h2o_c2ce_iso2_enzyme [cytoplasm]
   Genes: YLL053C

39. H2O transport, cytoplasm-cell envelope (iso3)
   H2O [cytoplasm] + rev efficiency tx_h2o_c2ce_iso3_enzyme [cytoplasm] ⇌ H2O [cell envelope] + fwd efficiency tx_h2o_c2ce_iso3_enzyme [cytoplasm]
   Genes: AQY1 [YPR192W]

40. phosphate transport, cytoplasm-cell envelope (iso1)
   phosphate [cytoplasm] + rev efficiency tx_pi_c2ce_iso1_enzyme [cytoplasm] ⇌ phosphate [cell envelope] + fwd efficiency tx_pi_c2ce_iso1_enzyme [cytoplasm]
   Genes: PHO87 [YCR037C]

41. phosphate transport, cytoplasm-cell envelope (iso2)
   phosphate [cytoplasm] + rev efficiency tx_pi_c2ce_iso2_enzyme [cytoplasm] ⇌ phosphate [cell envelope] + fwd efficiency tx_pi_c2ce_iso2_enzyme [cytoplasm]
   Genes: PHO90 [YJL198W]

42. phosphate transport, cytoplasm-cell envelope (iso3)
   phosphate [cytoplasm] + rev efficiency tx_pi_c2ce_iso3_enzyme [cytoplasm] ⇌ phosphate [cell envelope] + fwd efficiency tx_pi_c2ce_iso3_enzyme [cytoplasm]
   Genes: PHO84 [YML123C]

43. zymosterol transport (iso1)
   zymosterol [cell envelope] + rev efficiency tx_zymst_ce2c_iso1_enzyme [cytoplasm] ⇌ zymosterol [cytoplasm] + fwd efficiency tx_zymst_ce2c_iso1_enzyme [cytoplasm]
   Genes: PDR11 [YIL013C]

44. zymosterol transport (iso2)
   zymosterol [cell envelope] + rev efficiency tx_zymst_ce2c_iso2_enzyme [cytoplasm] ⇌ zymosterol [cytoplasm] + fwd efficiency tx_zymst_ce2c_iso2_enzyme [cytoplasm]
   Genes: AUS1 [YOR011W]

Subsystem: Transport [c, ce]